Murein Recycling in Dechlorosoma suillum PS
Subsystem of EMBL GEMs Dechlorosoma suillum PS, a genome-scale metabolic model of Dechlorosoma suillum PS. It holds 25 reactions and 23 genes.
The model file names no subsystems; reactions are grouped by the subsystem or pathway that their identifiers have in BiGG, VMH, KEGG or MetaCyc, so a group may be only a fragment of its pathway.

- H2O + Two disacharide linked murein units, pentapeptide crosslinked tetrapeptide (A2pm->D-ala) (middle of chain) -> Two linked disacharide pentapeptide and tetrapeptide murein units (uncrosslinked, middle of chain) in the periplasm. Murein D,D-endopeptidase (murein5px4p) (periplasm), encoded by WP_014235253.1 or WP_014235414.1.
- H2O + Three disacharide linked murein units (tetrapeptide crosslinked tetrapeptide (A2pm->D-ala) & tetrapeptide corsslinked tetrapeptide (A2pm->D-ala)) (middle of chain) -> Three disacharide linked murein units (tetrapeptide crosslinked tetrapeptide (A2pm->D-ala), one uncrosslinked tetrapaptide) (middle of chain) in the periplasm. Murein D,D-endopeptidase (murein4px4px4p) (periplasm), encoded by WP_014235253.1 or WP_014235414.1.
- Three disacharide linked murein units (tetrapeptide crosslinked tetrapeptide (A2pm->D-ala), one uncrosslinked tetrapaptide) (middle of chain) -> N-Acetyl-D-glucosamine(anhydrous)N-Acetylmuramyl-tetrapeptide + Two disacharide linked murein units, tetrapeptide corsslinked tetrapeptide (A2pm->D-ala) (middle of chain) in the periplasm. Murein lytic transglycosylase (murein4px4p4p) (periplasm), encoded by WP_014235592.1 or WP_014235793.1 or WP_014236102.1 or WP_014236164.1 or WP_014236424.1 or WP_014236782.1 or WP_014237042.1 or WP_014237817.1.
- N-Acetyl-D-glucosamine(anhydrous)N-Acetylmuramyl-tetrapeptide + H2O -> L-alanine-D-glutamate-meso-2,6-diaminoheptanedioate-D-alanine + N-Acetyl-D-glucosamine(anhydrous)N-Acetylmuramic acid in the periplasm. N-Acetyl-D-glucosamine(anhydrous)N-Acetylmuramyl-tetrapeptide amidase (periplasm), encoded by WP_014235901.1 or WP_014238508.1.
- N-Acetyl-D-glucosamine(anhydrous)N-Acetylmuramic acid [periplasm] + H+ [periplasm] -> N-Acetyl-D-glucosamine(anhydrous)N-Acetylmuramic acid [cytosol] + H+ [cytosol]. GlcNAc-anhMurNAc transport in via proton symport (periplasm), encoded by WP_014235849.1.
- N-Acetyl-D-glucosamine(anhydrous)N-Acetylmuramic acid + H2O -> N-Acetyl-D-glucosamine + 1,6-anhydrous-N-Acetylmuramate in the cytosol. N-Acetyl-D-glucosamine(anhydrous)N-Acetylmuramyl beta -1,4-N-acetylglucosaminidase, encoded by WP_014237517.1.
- N-Acetyl-D-glucosamine + ATP -> N-Acetyl-D-glucosamine 6-phosphate + ADP + H+ in the cytosol. N-acetylglucosamine kinase (EC 2.7.1.59), no gene assigned.
- 1,6-anhydrous-N-Acetylmuramate + ATP + H2O -> N-acetylmuramate 6-phosphate + ADP + H+ in the cytosol. 1,6-anhydrous-N-Acetylmuramate kinase, no gene assigned.
- N-Acetyl-D-glucosamine(anhydrous)N-Acetylmuramyl-tetrapeptide [periplasm] + H+ [periplasm] -> N-Acetyl-D-glucosamine(anhydrous)N-Acetylmuramyl-tetrapeptide [cytosol] + H+ [cytosol]. GlcNAc-anhMurNAc tetrapeptide transport in via proton symport (periplasm), encoded by WP_014235849.1.
- N-Acetyl-D-glucosamine(anhydrous)N-Acetylmuramyl-tetrapeptide + H2O -> L-alanine-D-glutamate-meso-2,6-diaminoheptanedioate-D-alanine + N-Acetyl-D-glucosamine(anhydrous)N-Acetylmuramic acid in the cytosol. N-Acetyl-D-glucosamine(anhydrous)N-Acetylmuramyl-tetrapeptide amidase, encoded by WP_014235259.1 or WP_014235901.1.
- L-alanine-D-glutamate-meso-2,6-diaminoheptanedioate-D-alanine + ATP + UDP-N-acetylmuramate -> ADP + H+ + Phosphate + UDP-N-acetylmuramoyl-L-alanyl-D-gamma-glutamyl-meso-2,6-diaminopimelate-D-alanine in the cytosol. UDP-N-acetylmuramate:L-alanyl-gamma-D-glutamyl-meso-diaminopimelate-D-alanine ligase, encoded by WP_014235499.1.
- H2O + UDP-N-acetylmuramoyl-L-alanyl-D-gamma-glutamyl-meso-2,6-diaminopimelate-D-alanine -> D-Alanine + UDP-N-acetylmuramoyl-L-alanyl-D-gamma-glutamyl-meso-2,6-diaminopimelate in the cytosol. UDP-N-acetylmuramoyl-L-alanyl-D-gamma-glutamyl-meso-2,6-diaminopimelate-D-alanine L,D-carboxypeptidase, no gene assigned.
- N-Acetyl-D-glucosamine(anhydrous)N-Acetylmuramyl-tetrapeptide + H2O -> N-Acetyl-D-glucosamine + 1,6-anhydrous-N-Acetylmuramyl-tetrapeptide in the cytosol. N-Acetyl-D-glucosamine(anhydrous)N-Acetylmuramyl-tetrapeptide beta -1,4-N-acetylglucosaminidase, encoded by WP_014237517.1.
- 1,6-anhydrous-N-Acetylmuramyl-tetrapeptide + H2O -> L-alanine-D-glutamate-meso-2,6-diaminoheptanedioate-D-alanine + 1,6-anhydrous-N-Acetylmuramate in the cytosol. Anhydrous-N-Acetylmuramyl-tetrapeptide amidase, encoded by WP_014235259.1 or WP_014235901.1.
- H2O + Two disacharide linked murein units, tetrapeptide corsslinked tetrapeptide (A2pm->D-ala) (middle of chain) -> Two linked disacharide tetrapeptide murein units (uncrosslinked, middle of chain) in the periplasm. Murein D,D-endopeptidase (murein4px4p) (periplasm), encoded by WP_014235253.1 or WP_014235414.1.
- Two linked disacharide tetrapeptide murein units (uncrosslinked, middle of chain) -> 2 N-Acetyl-D-glucosamine(anhydrous)N-Acetylmuramyl-tetrapeptide in the periplasm. Murein lytic transglycosylase (murein4p4p) (periplasm), encoded by WP_014235592.1 or WP_014235793.1 or WP_014236102.1 or WP_014236164.1 or WP_014236424.1 or WP_014236782.1 or WP_014237042.1 or WP_014237817.1.
- H2O + Two disacharide linked murein units, pentapeptide corsslinked tripeptide (A2pm->A2pm) (middle of chain) -> Two linked disacharide pentapeptide and tripeptide murein units (uncrosslinked, middle of chain) in the periplasm. Murein L,D-endopeptidase (murein5px3p) (periplasm), encoded by WP_014235130.1 or WP_014235350.1 or WP_014236129.1 or WP_014236130.1 or WP_014236372.1 or WP_014236454.1 or WP_014237492.1.
- Two linked disacharide tetrapeptide and tripeptide murein units (uncrosslinked, middle of chain) -> N-Acetyl-D-glucosamine(anhydrous)N-Acetylmuramyl-tripeptide + N-Acetyl-D-glucosamine(anhydrous)N-Acetylmuramyl-tetrapeptide in the periplasm. Murein lytic transglycosylase (murein4p3p) (periplasm), encoded by WP_014235592.1 or WP_014235793.1 or WP_014236102.1 or WP_014236164.1 or WP_014236424.1 or WP_014236782.1 or WP_014237042.1 or WP_014237817.1.
- N-Acetyl-D-glucosamine(anhydrous)N-Acetylmuramyl-tripeptide + H2O -> L-alanine-D-glutamate-meso-2,6-diaminoheptanedioate + N-Acetyl-D-glucosamine(anhydrous)N-Acetylmuramic acid in the periplasm. N-Acetyl-D-glucosamine(anhydrous)N-Acetylmuramyl-tripeptide amidase (periplasm), encoded by WP_014235901.1 or WP_014238508.1.
- N-Acetyl-D-glucosamine(anhydrous)N-Acetylmuramyl-tripeptide [periplasm] + H+ [periplasm] -> N-Acetyl-D-glucosamine(anhydrous)N-Acetylmuramyl-tripeptide [cytosol] + H+ [cytosol]. GlcNAc-anhMurNAc tripeptide transport in via proton symport (periplasm), encoded by WP_014235849.1.
- N-Acetyl-D-glucosamine(anhydrous)N-Acetylmuramyl-tripeptide + H2O -> L-alanine-D-glutamate-meso-2,6-diaminoheptanedioate + N-Acetyl-D-glucosamine(anhydrous)N-Acetylmuramic acid in the cytosol. N-Acetyl-D-glucosamine(anhydrous)N-Acetylmuramyl-tripeptide amidase, encoded by WP_014235259.1 or WP_014235901.1.
- L-alanine-D-glutamate-meso-2,6-diaminoheptanedioate + ATP + UDP-N-acetylmuramate -> ADP + H+ + Phosphate + UDP-N-acetylmuramoyl-L-alanyl-D-gamma-glutamyl-meso-2,6-diaminopimelate in the cytosol. UDP-N-acetylmuramate:L-alanyl-gamma-D-glutamyl-meso-diaminopimelate ligase, encoded by WP_014235499.1.
- N-Acetyl-D-glucosamine(anhydrous)N-Acetylmuramyl-tripeptide + H2O -> N-Acetyl-D-glucosamine + 1,6-anhydrous-N-Acetylmuramyl-tripeptide in the cytosol. N-Acetyl-D-glucosamine(anhydrous)N-Acetylmuramyl-tripeptide beta -1,4-N-acetylglucosaminidase, encoded by WP_014237517.1.
- 1,6-anhydrous-N-Acetylmuramyl-tripeptide + H2O -> L-alanine-D-glutamate-meso-2,6-diaminoheptanedioate + 1,6-anhydrous-N-Acetylmuramate in the cytosol. Anhydrous-N-Acetylmuramyl-tripeptide amidase, encoded by WP_014235259.1 or WP_014235901.1.
- Two linked disacharide tripeptide murein units (uncrosslinked, middle of chain) -> 2 N-Acetyl-D-glucosamine(anhydrous)N-Acetylmuramyl-tripeptide in the periplasm. Murein lytic transglycosylase (murein3p3p) (periplasm), encoded by WP_014235592.1 or WP_014235793.1 or WP_014236102.1 or WP_014236164.1 or WP_014236424.1 or WP_014236782.1 or WP_014237042.1 or WP_014237817.1.

Genes: WP_014235259.1, WP_014235901.1, WP_014238508.1, WP_014237517.1, WP_014235849.1, WP_014235253.1, WP_014235414.1, WP_014235130.1, WP_014235350.1, WP_014236129.1, WP_014236130.1, WP_014236372.1, WP_014236454.1, WP_014237492.1, WP_014235592.1, WP_014235793.1, WP_014236102.1, WP_014236164.1, WP_014236424.1, WP_014236782.1, WP_014237042.1, WP_014237817.1, WP_014235499.1